Lactobacillus amylophilus DSM 20533 = JCM 1125 (Tjmoutinho/Lactobacillus): Atrazine degradation
Organism: Amylolactobacillus amylophilus DSM 20533 = JCM 1125
4 reactions and 2 genes.
The model file names no subsystems; reactions are grouped by the subsystem or pathway that their identifiers have in BiGG, VMH, KEGG or MetaCyc, so a group may be only a fragment of its pathway.

1. rxn04779 (rxn04779_c), EC 3.5.4.-
   H2O + H+ + Cyromazine <=> NH3 + N-Cyclopropylammeline  (cytosol)
   Genes: 1423721_._3_._peg_._1820

2. rxn04780 (rxn04780_c), EC 3.5.4.-
   H2O + H+ + N-Cyclopropylammeline <=> NH3 + N-Cyclopropylammelide  (cytosol)
   Genes: 1423721_._3_._peg_._1820

3. rxn04781 (rxn04781_c), EC 3.5.4.-
   H2O + H+ + N-Cyclopropylammelide <=> Cyanuric acid + Cyclopropylamine  (cytosol)
   Genes: 1423721_._3_._peg_._1820

4. biuret amidohydrolase (rxn03849_c), EC 3.5.1.84
   H2O + Biuret <=> NH3 + Allophanate  (cytosol)
   Genes: 1423721_._3_._peg_._472

Genes: 1423721_._3_._peg_._1820, 1423721_._3_._peg_._472